Cardiolipin Biosynthesis CL(a-13:0/a-17:0/i-12:0/i-13:0)[rac] (SMP0366286)

Organism: Homo sapiens
Category: Metabolite Pathway / Metabolic

Summary:
Cardiolipin (CL) is an important component of the inner mitochondrial membrane where it constitutes about 20% of the total lipid composition. It is essential for the optimal function of numerous enzymes that are involved in mitochondrial energy metabolism (Wikipedia). Cardiolipin biosynthesis occurs mainly in the mitochondria, but there also exists an alternative synthesis route for CDP-diacylglycerol that takes place in the endoplasmic reticulum. This second route may supplement this pathway. All membrane-localized enzymes are coloured dark green in the image. First, dihydroxyacetone phosphate (or glycerone phosphate) from glycolysis is used by the cytosolic enzyme glycerol-3-phosphate dehydrogenase [NAD(+)] to synthesize sn-glycerol 3-phosphate. Second, the mitochondrial outer membrane enzyme glycerol-3-phosphate acyltransferase esterifies an acyl-group to the sn-1 position of sn-glycerol 3-phosphate to form 1-acyl-sn-glycerol 3-phosphate (lysophosphatidic acid or LPA). Third, the enzyme 1-acyl-sn-glycerol-3-phosphate acyltransferase converts LPA into phosphatidic acid (PA or 1,2-diacyl-sn-glycerol 3-phosphate) by esterifying an acyl-group to the sn-2 position of the glycerol backbone. PA is then transferred to the inner mitochondrial membrane to continue cardiolipin synthesis. Fourth, magnesium-dependent phosphatidate cytidylyltransferase catalyzes the conversion of PA into CDP-diacylglycerol. Fifth, CDP-diacylglycerol--glycerol-3-phosphate 3-phosphatidyltransferase synthesizes phosphatidylglycerophosphate (PGP). Sixth, phosphatidylglycerophosphatase and protein-tyrosine phosphatase dephosphorylates PGP to form phosphatidylglycerol (PG). Last, cardiolipin synthase catalyzes the synthesis of cardiolipin by transferring a phosphatidyl group from a second CDP-diacylglycerol to PG. It requires a divalent metal cation cofactor.

Proteins:
Glycerol-3-phosphate dehydrogenase [NAD(+)], cytoplasmic (GPD1, P21695); 1-Acyl-sn-glycerol-3-phosphate acyltransferase epsilon (AGPAT5, Q9NUQ2); Phosphatidate cytidylyltransferase 2 (CDS2, O95674); CDP-diacylglycerol--glycerol-3-phosphate 3-phosphatidyltransferase, mitochondrial (PGS1, Q32NB8); Phosphatidylglycerophosphatase and protein-tyrosine phosphatase 1 (PTPMT1, Q8WUK0); Cardiolipin synthase (CRLS1, Q9UJA2); Glycerol-3-phosphate acyltransferase

Genes in the diagram:
GPAM

Metabolites:
Anteisoheptadecanoyl-CoA; Anteisotridecanoyl-CoA; CDP-DG(a-13:0/a-17:0); CDP-DG(i-12:0/i-13:0); Coenzyme A; Cytidine monophosphate; Cytidine triphosphate; Dihydroxyacetone phosphate; Glycerol 3-phosphate; Hydrogen Ion; LysoPA(a-13:0/0:0); NAD; NADH; PA(a-13:0/a-17:0); PG(16:0/16:0); PGP(a-13:0/a-17:0); Phosphate; Pyrophosphate; Water

Reactions among these elements:
1. Dihydroxyacetone phosphate + NADH => Glycerol 3-phosphate + NAD; catalysed by Glycerol-3-phosphate dehydrogenase [NAD(+)], cytoplasmic (GPD1)
2. Anteisotridecanoyl-CoA + Glycerol 3-phosphate => Coenzyme A + LysoPA(a-13:0/0:0); catalysed by Glycerol-3-phosphate acyltransferase (GPAM)
3. LysoPA(a-13:0/0:0) + Anteisoheptadecanoyl-CoA => PA(a-13:0/a-17:0) + Coenzyme A; catalysed by 1-Acyl-sn-glycerol-3-phosphate acyltransferase epsilon (AGPAT5)
4. Cytidine triphosphate + PA(a-13:0/a-17:0) => Pyrophosphate + CDP-DG(a-13:0/a-17:0); catalysed by Phosphatidate cytidylyltransferase 2 (CDS2)
5. CDP-DG(a-13:0/a-17:0) + Glycerol 3-phosphate => PGP(a-13:0/a-17:0) + Cytidine monophosphate; catalysed by CDP-diacylglycerol--glycerol-3-phosphate 3-phosphatidyltransferase, mitochondrial (PGS1)

References:
PMID 16678169, PMID 21173190, PMID 22409430, PMID 18238778, PMID 24549054, PMID 7772607, PMID 14702039, PMID 17974005